Organism: Chlorobium limicola
Category: Metabolite Pathway / Metabolic
Propagated by homology from SMP0653518

Summary:
The metabolism of 1-Acyl-sn-glycero-3-phosphoethanolamine compounds represents a tightly coordinated sequence of biosynthetic and degradative processes that connect lipid metabolism with central carbon pathways such as glycolysis. The pathway typically begins with the formation of glycerol 3-phosphate, generated through the NADPH-dependent reduction of dihydroxyacetone phosphate (DHAP) by glycerol-3-phosphate dehydrogenase, linking the lipid pathway to glycolytic intermediates. This glycerol 3-phosphate then serves as a foundational scaffold for phospholipid biosynthesis. In the first acylation step, glycerol-3-phosphate acyltransferase transfers an acyl group from a corresponding acyl-CoA (such as lauroyl-, myristoyl-, or palmitoyl-CoA) to the sn-1 position, producing a lysophosphatidic acid (LysoPA) species. A second acyl chain, typically unsaturated, is added at the sn-2 position by 1-acylglycerol-3-phosphate O-acyltransferase, forming a fully acylated phosphatidic acid (PA). This PA is then activated by CDP-diglyceride synthetase using cytidine triphosphate (CTP) to yield CDP-diacylglycerol (CDP-DG), a key intermediate in the biosynthesis of phospholipids. Through the action of phosphatidylserine synthase, L-serine is incorporated to form phosphatidylserine (PS), which is subsequently decarboxylated by phosphatidylserine decarboxylase to produce phosphatidylethanolamine (PE). This PE can then undergo N-acylation of its ethanolamine headgroup, catalyzed by phospholipase A1, which transfers an additional acyl group (often saturated) from an acyl-CoA to form 1-Acyl-sn-glycero-3-phosphoethanolamine (N-acyl-PE). At this point, the N-acyl-PE molecule may function as a membrane-associated signaling or structural lipid. However, it can also be routed back into central metabolism. Glycerophosphoryl diester phosphodiesterase hydrolyzes the compound to yield 1-acyl-sn-glycerol 3-phosphate, ethanolamine, and a proton. The liberated ethanolamine is further catabolized by ethanolamine ammonia-lyase, which converts it into acetaldehyde and ammonia. Acetaldehyde is then oxidized by acetaldehyde dehydrogenase in the presence of NAD⁺ and Coenzyme A to form acetyl-CoA, a core metabolic intermediate that feeds directly into the TCA cycle or glycolysis via the acetyl-CoA.

Pathway: 2-Acyl-sn-glycero-3-phosphoethanolamine (N-C16:0) metabolism (SMP0693296)